ecModel_batch (SysBioChalmers/EnzymeConstrained_humanModels): Prostaglandin biosynthesis
Organism: Homo sapiens
152 reactions and 19 genes.

reaction | equation | compartment | EC | gene rule | PMID
(No1) | arachidonate [endoplasmic reticulum] + 2 O2 [endoplasmic reticulum] + 5.2659e-08 prot_P23219 [extracellular] => prostaglandin G2 [endoplasmic reticulum] | several | - | PTGS1 | -
(No1) | 2 H+ [endoplasmic reticulum] + prostaglandin G2 [endoplasmic reticulum] + 5.2659e-08 prot_P23219 [extracellular] => H2O [endoplasmic reticulum] + prostaglandin H2 [endoplasmic reticulum] | several | - | PTGS1 | -
(No1) | dihomo-gamma-linolenate [cytosol] + 2 O2 [cytosol] + 5.2659e-08 prot_P23219 [extracellular] => prostaglandin G1 [cytosol] | several | - | PTGS1 | -
(No1) | dihomo-gamma-linolenate [endoplasmic reticulum] + 2 O2 [endoplasmic reticulum] + 5.2659e-08 prot_P23219 [extracellular] => prostaglandin G1 [endoplasmic reticulum] | several | - | PTGS1 | -
(No1) | 2 H+ [endoplasmic reticulum] + prostaglandin G1 [endoplasmic reticulum] + 5.2659e-08 prot_P23219 [extracellular] => H2O [endoplasmic reticulum] + prostaglandin H1 [endoplasmic reticulum] | several | - | PTGS1 | -
(reversible) (No1) | H2O [endoplasmic reticulum] + prostaglandin H1 [endoplasmic reticulum] + 5.2659e-08 prot_P23219 [extracellular] => 2 H+ [endoplasmic reticulum] + prostaglandin G1 [endoplasmic reticulum] | several | - | PTGS1 | -
HMR 1332 | H2O + prostaglandin J2 => prostaglandin D2 | cytosol | - | - | -
(reversible) | prostaglandin D2 => H2O + prostaglandin J2 | cytosol | - | - | -
(reversible) | prostaglandin J2 => 15-deoxy-prostaglandin J2 + H2O | cytosol | - | - | -
HMR_1375 | 15-deoxy-prostaglandin J2 + H2O => prostaglandin J2 | cytosol | - | - | -
(arm) | GSH + prostaglandin J2 => pmet_HMR_1367 | cytosol | - | MGST1 or GSTP1 or MGST2 or GSTZ1 or GSTM1 or MGST3 or GSTO1 or GSTM4 or GSTA4 or AKR1C3 or GSTK1 | -
(No1) | 2.0276e-07 prot_P10620 [extracellular] + pmet_HMR_1367 [cytosol] => S-(PGJ2)-glutathione [cytosol] | several | - | MGST1 | -
(reversible) (arm) | S-(PGJ2)-glutathione => pmet_HMR_1367_REV | cytosol | - | MGST1 or GSTP1 or MGST2 or GSTZ1 or GSTM1 or MGST3 or GSTO1 or GSTM4 or GSTA4 or AKR1C3 or GSTK1 | -
(reversible) (No1) | 2.8935e-08 prot_P10620 [extracellular] + pmet_HMR_1367_REV [cytosol] => GSH [cytosol] + prostaglandin J2 [cytosol] | several | - | MGST1 | -
(arm) | GSH + prostaglandin A2 => pmet_HMR_1370 | cytosol | - | MGST1 or GSTP1 or MGST2 or GSTZ1 or GSTM1 or MGST3 or GSTO1 or GSTM4 or GSTA4 or GSTK1 | -
(No1) | 2.0276e-07 prot_P10620 [extracellular] + pmet_HMR_1370 [cytosol] => S-(PGA2)-glutathione [cytosol] | several | - | MGST1 | -
(reversible) (arm) | S-(PGA2)-glutathione => pmet_HMR_1370_REV | cytosol | - | MGST1 or GSTP1 or MGST2 or GSTZ1 or GSTM1 or MGST3 or GSTO1 or GSTM4 or GSTA4 or GSTK1 | -
(reversible) (No1) | 2.8935e-08 prot_P10620 [extracellular] + pmet_HMR_1370_REV [cytosol] => GSH [cytosol] + prostaglandin A2 [cytosol] | several | - | MGST1 | -
(arm) | delta-12-prostaglandin J2 + GSH => pmet_HMR_1379 | cytosol | - | MGST1 or GSTP1 or MGST2 or GSTZ1 or GSTM1 or MGST3 or GSTO1 or GSTM4 or GSTA4 or GSTK1 | -
(No1) | 2.0276e-07 prot_P10620 [extracellular] + pmet_HMR_1379 [cytosol] => S-(9-deoxy-delta9,12-PGD2)-glutathione [cytosol] | several | - | MGST1 | -
(No1) | H+ [cytosol] + NADPH [cytosol] + S-(9-deoxy-delta9,12-PGD2)-glutathione [cytosol] + 0.0036075 prot_P42330 [extracellular] => NADP+ [cytosol] + S-(11-OH-9-deoxy-delta9,12-PGD2)-glutathione [cytosol] | several | - | AKR1C3 | -
(reversible) (No1) | NADP+ [cytosol] + S-(11-OH-9-deoxy-delta9,12-PGD2)-glutathione [cytosol] + 1.1067e-06 prot_P42330 [extracellular] => H+ [cytosol] + NADPH [cytosol] + S-(9-deoxy-delta9,12-PGD2)-glutathione [cytosol] | several | - | AKR1C3 | -
(reversible) (arm) | S-(9-deoxy-delta9,12-PGD2)-glutathione => pmet_HMR_1379_REV | cytosol | - | MGST1 or GSTP1 or MGST2 or GSTZ1 or GSTM1 or MGST3 or GSTO1 or GSTM4 or GSTA4 or GSTK1 | -
(reversible) (No1) | 2.8935e-08 prot_P10620 [extracellular] + pmet_HMR_1379_REV [cytosol] => delta-12-prostaglandin J2 [cytosol] + GSH [cytosol] | several | - | MGST1 | -
(arm) | 9-deoxy-delta12-PGD2 + GSH => pmet_HMR_1384 | cytosol | - | MGST1 or GSTP1 or MGST2 or GSTZ1 or GSTM1 or MGST3 or GSTO1 or GSTM4 or GSTA4 or GSTK1 | -
(No1) | 2.0276e-07 prot_P10620 [extracellular] + pmet_HMR_1384 [cytosol] => S-(9-deoxy-delta12-PGD2)-glutathione [cytosol] | several | - | MGST1 | -
(No1) | H+ [cytosol] + NADPH [cytosol] + S-(9-deoxy-delta12-PGD2)-glutathione [cytosol] + 0.0036075 prot_P42330 [extracellular] => NADP+ [cytosol] + S-(11-hydroxy-9-deoxy-delta12-PGD2)-glutathione [cytosol] | several | - | AKR1C3 | -
(reversible) (No1) | NADP+ [cytosol] + S-(11-hydroxy-9-deoxy-delta12-PGD2)-glutathione [cytosol] + 1.1067e-06 prot_P42330 [extracellular] => H+ [cytosol] + NADPH [cytosol] + S-(9-deoxy-delta12-PGD2)-glutathione [cytosol] | several | - | AKR1C3 | -
(reversible) (arm) | S-(9-deoxy-delta12-PGD2)-glutathione => pmet_HMR_1384_REV | cytosol | - | MGST1 or GSTP1 or MGST2 or GSTZ1 or GSTM1 or MGST3 or GSTO1 or GSTM4 or GSTA4 or GSTK1 | -
(reversible) (No1) | 2.8935e-08 prot_P10620 [extracellular] + pmet_HMR_1384_REV [cytosol] => 9-deoxy-delta12-PGD2 [cytosol] + GSH [cytosol] | several | - | MGST1 | -
(arm) | GSH + prostaglandin A1 => pmet_HMR_1398 | cytosol | - | MGST1 or GSTP1 or MGST2 or GSTZ1 or GSTM1 or MGST3 or GSTO1 or GSTM4 or GSTA4 or GSTK1 | -
(No1) | 2.0276e-07 prot_P10620 [extracellular] + pmet_HMR_1398 [cytosol] => S-(PGA1)-glutathione [cytosol] | several | - | MGST1 | -
(reversible) (arm) | S-(PGA1)-glutathione => pmet_HMR_1398_REV | cytosol | - | MGST1 or GSTP1 or MGST2 or GSTZ1 or GSTM1 or MGST3 or GSTO1 or GSTM4 or GSTA4 or GSTK1 | -
(reversible) (No1) | 2.8935e-08 prot_P10620 [extracellular] + pmet_HMR_1398_REV [cytosol] => GSH [cytosol] + prostaglandin A1 [cytosol] | several | - | MGST1 | -
(No1) | H2O [cytosol] + prostaglandin A1 [cytosol] + 0.00021368 prot_O95059 [extracellular] => prostaglandin E1 [cytosol] | several | - | RPP14 | -
(arm) | prostaglandin E1 => pmet_HMR_1394 | cytosol | - | PTGES3 or PTGES2 | -
(No1) | 3.7037e-06 prot_Q15185 [extracellular] + pmet_HMR_1394 [cytosol] => prostaglandin H1 [cytosol] | several | - | PTGES3 | -
(reversible) (arm) | prostaglandin H1 => pmet_HMR_1394_REV | cytosol | - | PTGES3 or PTGES2 | -
(reversible) (No1) | 3.7037e-06 prot_Q15185 [extracellular] + pmet_HMR_1394_REV [cytosol] => prostaglandin E1 [cytosol] | several | - | PTGES3 | -
(reversible) (No1) | prostaglandin E1 [cytosol] + 0.00021368 prot_O95059 [extracellular] => H2O [cytosol] + prostaglandin A1 [cytosol] | several | - | RPP14 | -
(reversible) (No2) | 3.7037e-06 prot_Q9H7Z7 [extracellular] + pmet_HMR_1394_REV [cytosol] => prostaglandin E1 [cytosol] | several | - | PTGES2 | -
(No2) | 3.7037e-06 prot_Q9H7Z7 [extracellular] + pmet_HMR_1394 [cytosol] => prostaglandin H1 [cytosol] | several | - | PTGES2 | -
(reversible) (No2) | 2.8935e-08 prot_P09211 [extracellular] + pmet_HMR_1398_REV [cytosol] => GSH [cytosol] + prostaglandin A1 [cytosol] | several | - | GSTP1 | -
(reversible) (No3) | 2.8935e-08 prot_Q99735 [extracellular] + pmet_HMR_1398_REV [cytosol] => GSH [cytosol] + prostaglandin A1 [cytosol] | several | - | MGST2 | -
(reversible) (No4) | 2.8935e-08 prot_O43708 [extracellular] + pmet_HMR_1398_REV [cytosol] => GSH [cytosol] + prostaglandin A1 [cytosol] | several | - | GSTZ1 | -
(reversible) (No5) | 2.8935e-08 prot_P09488 [extracellular] + pmet_HMR_1398_REV [cytosol] => GSH [cytosol] + prostaglandin A1 [cytosol] | several | - | GSTM1 | -
(reversible) (No6) | 2.8935e-08 prot_O14880 [extracellular] + pmet_HMR_1398_REV [cytosol] => GSH [cytosol] + prostaglandin A1 [cytosol] | several | - | MGST3 | -
(reversible) (No7) | 2.8935e-08 prot_P78417 [extracellular] + pmet_HMR_1398_REV [cytosol] => GSH [cytosol] + prostaglandin A1 [cytosol] | several | - | GSTO1 | -
(reversible) (No8) | 2.8935e-08 prot_Q03013 [extracellular] + pmet_HMR_1398_REV [cytosol] => GSH [cytosol] + prostaglandin A1 [cytosol] | several | - | GSTM4 | -
(reversible) (No9) | 2.8935e-08 prot_O15217 [extracellular] + pmet_HMR_1398_REV [cytosol] => GSH [cytosol] + prostaglandin A1 [cytosol] | several | - | GSTA4 | -
(reversible) (No10) | 2.8935e-08 prot_Q9Y2Q3 [extracellular] + pmet_HMR_1398_REV [cytosol] => GSH [cytosol] + prostaglandin A1 [cytosol] | several | - | GSTK1 | -
(No2) | 2.0276e-07 prot_P09211 [extracellular] + pmet_HMR_1398 [cytosol] => S-(PGA1)-glutathione [cytosol] | several | - | GSTP1 | -
(No3) | 2.0276e-07 prot_Q99735 [extracellular] + pmet_HMR_1398 [cytosol] => S-(PGA1)-glutathione [cytosol] | several | - | MGST2 | -
(No4) | 2.0276e-07 prot_O43708 [extracellular] + pmet_HMR_1398 [cytosol] => S-(PGA1)-glutathione [cytosol] | several | - | GSTZ1 | -
(No5) | 2.0276e-07 prot_P09488 [extracellular] + pmet_HMR_1398 [cytosol] => S-(PGA1)-glutathione [cytosol] | several | - | GSTM1 | -
(No6) | 2.0276e-07 prot_O14880 [extracellular] + pmet_HMR_1398 [cytosol] => S-(PGA1)-glutathione [cytosol] | several | - | MGST3 | -
(No7) | 2.0276e-07 prot_P78417 [extracellular] + pmet_HMR_1398 [cytosol] => S-(PGA1)-glutathione [cytosol] | several | - | GSTO1 | -
(No8) | 2.0276e-07 prot_Q03013 [extracellular] + pmet_HMR_1398 [cytosol] => S-(PGA1)-glutathione [cytosol] | several | - | GSTM4 | -
(No9) | 2.0276e-07 prot_O15217 [extracellular] + pmet_HMR_1398 [cytosol] => S-(PGA1)-glutathione [cytosol] | several | - | GSTA4 | -
(No10) | 2.0276e-07 prot_Q9Y2Q3 [extracellular] + pmet_HMR_1398 [cytosol] => S-(PGA1)-glutathione [cytosol] | several | - | GSTK1 | -
(reversible) (No2) | 2.8935e-08 prot_P09211 [extracellular] + pmet_HMR_1384_REV [cytosol] => 9-deoxy-delta12-PGD2 [cytosol] + GSH [cytosol] | several | - | GSTP1 | -
(reversible) (No3) | 2.8935e-08 prot_Q99735 [extracellular] + pmet_HMR_1384_REV [cytosol] => 9-deoxy-delta12-PGD2 [cytosol] + GSH [cytosol] | several | - | MGST2 | -
(reversible) (No4) | 2.8935e-08 prot_O43708 [extracellular] + pmet_HMR_1384_REV [cytosol] => 9-deoxy-delta12-PGD2 [cytosol] + GSH [cytosol] | several | - | GSTZ1 | -
(reversible) (No5) | 2.8935e-08 prot_P09488 [extracellular] + pmet_HMR_1384_REV [cytosol] => 9-deoxy-delta12-PGD2 [cytosol] + GSH [cytosol] | several | - | GSTM1 | -
(reversible) (No6) | 2.8935e-08 prot_O14880 [extracellular] + pmet_HMR_1384_REV [cytosol] => 9-deoxy-delta12-PGD2 [cytosol] + GSH [cytosol] | several | - | MGST3 | -
(reversible) (No7) | 2.8935e-08 prot_P78417 [extracellular] + pmet_HMR_1384_REV [cytosol] => 9-deoxy-delta12-PGD2 [cytosol] + GSH [cytosol] | several | - | GSTO1 | -
(reversible) (No8) | 2.8935e-08 prot_Q03013 [extracellular] + pmet_HMR_1384_REV [cytosol] => 9-deoxy-delta12-PGD2 [cytosol] + GSH [cytosol] | several | - | GSTM4 | -
(reversible) (No9) | 2.8935e-08 prot_O15217 [extracellular] + pmet_HMR_1384_REV [cytosol] => 9-deoxy-delta12-PGD2 [cytosol] + GSH [cytosol] | several | - | GSTA4 | -
(reversible) (No10) | 2.8935e-08 prot_Q9Y2Q3 [extracellular] + pmet_HMR_1384_REV [cytosol] => 9-deoxy-delta12-PGD2 [cytosol] + GSH [cytosol] | several | - | GSTK1 | -
(No2) | 2.0276e-07 prot_P09211 [extracellular] + pmet_HMR_1384 [cytosol] => S-(9-deoxy-delta12-PGD2)-glutathione [cytosol] | several | - | GSTP1 | -
(No3) | 2.0276e-07 prot_Q99735 [extracellular] + pmet_HMR_1384 [cytosol] => S-(9-deoxy-delta12-PGD2)-glutathione [cytosol] | several | - | MGST2 | -
(No4) | 2.0276e-07 prot_O43708 [extracellular] + pmet_HMR_1384 [cytosol] => S-(9-deoxy-delta12-PGD2)-glutathione [cytosol] | several | - | GSTZ1 | -
(No5) | 2.0276e-07 prot_P09488 [extracellular] + pmet_HMR_1384 [cytosol] => S-(9-deoxy-delta12-PGD2)-glutathione [cytosol] | several | - | GSTM1 | -
(No6) | 2.0276e-07 prot_O14880 [extracellular] + pmet_HMR_1384 [cytosol] => S-(9-deoxy-delta12-PGD2)-glutathione [cytosol] | several | - | MGST3 | -
(No7) | 2.0276e-07 prot_P78417 [extracellular] + pmet_HMR_1384 [cytosol] => S-(9-deoxy-delta12-PGD2)-glutathione [cytosol] | several | - | GSTO1 | -
(No8) | 2.0276e-07 prot_Q03013 [extracellular] + pmet_HMR_1384 [cytosol] => S-(9-deoxy-delta12-PGD2)-glutathione [cytosol] | several | - | GSTM4 | -
(No9) | 2.0276e-07 prot_O15217 [extracellular] + pmet_HMR_1384 [cytosol] => S-(9-deoxy-delta12-PGD2)-glutathione [cytosol] | several | - | GSTA4 | -
(No10) | 2.0276e-07 prot_Q9Y2Q3 [extracellular] + pmet_HMR_1384 [cytosol] => S-(9-deoxy-delta12-PGD2)-glutathione [cytosol] | several | - | GSTK1 | -
(reversible) (No2) | 2.8935e-08 prot_P09211 [extracellular] + pmet_HMR_1379_REV [cytosol] => delta-12-prostaglandin J2 [cytosol] + GSH [cytosol] | several | - | GSTP1 | -
(reversible) (No3) | 2.8935e-08 prot_Q99735 [extracellular] + pmet_HMR_1379_REV [cytosol] => delta-12-prostaglandin J2 [cytosol] + GSH [cytosol] | several | - | MGST2 | -
(reversible) (No4) | 2.8935e-08 prot_O43708 [extracellular] + pmet_HMR_1379_REV [cytosol] => delta-12-prostaglandin J2 [cytosol] + GSH [cytosol] | several | - | GSTZ1 | -
(reversible) (No5) | 2.8935e-08 prot_P09488 [extracellular] + pmet_HMR_1379_REV [cytosol] => delta-12-prostaglandin J2 [cytosol] + GSH [cytosol] | several | - | GSTM1 | -
(reversible) (No6) | 2.8935e-08 prot_O14880 [extracellular] + pmet_HMR_1379_REV [cytosol] => delta-12-prostaglandin J2 [cytosol] + GSH [cytosol] | several | - | MGST3 | -
(reversible) (No7) | 2.8935e-08 prot_P78417 [extracellular] + pmet_HMR_1379_REV [cytosol] => delta-12-prostaglandin J2 [cytosol] + GSH [cytosol] | several | - | GSTO1 | -
(reversible) (No8) | 2.8935e-08 prot_Q03013 [extracellular] + pmet_HMR_1379_REV [cytosol] => delta-12-prostaglandin J2 [cytosol] + GSH [cytosol] | several | - | GSTM4 | -
(reversible) (No9) | 2.8935e-08 prot_O15217 [extracellular] + pmet_HMR_1379_REV [cytosol] => delta-12-prostaglandin J2 [cytosol] + GSH [cytosol] | several | - | GSTA4 | -
(reversible) (No10) | 2.8935e-08 prot_Q9Y2Q3 [extracellular] + pmet_HMR_1379_REV [cytosol] => delta-12-prostaglandin J2 [cytosol] + GSH [cytosol] | several | - | GSTK1 | -
(No2) | 2.0276e-07 prot_P09211 [extracellular] + pmet_HMR_1379 [cytosol] => S-(9-deoxy-delta9,12-PGD2)-glutathione [cytosol] | several | - | GSTP1 | -
(No3) | 2.0276e-07 prot_Q99735 [extracellular] + pmet_HMR_1379 [cytosol] => S-(9-deoxy-delta9,12-PGD2)-glutathione [cytosol] | several | - | MGST2 | -
(No4) | 2.0276e-07 prot_O43708 [extracellular] + pmet_HMR_1379 [cytosol] => S-(9-deoxy-delta9,12-PGD2)-glutathione [cytosol] | several | - | GSTZ1 | -
(No5) | 2.0276e-07 prot_P09488 [extracellular] + pmet_HMR_1379 [cytosol] => S-(9-deoxy-delta9,12-PGD2)-glutathione [cytosol] | several | - | GSTM1 | -
(No6) | 2.0276e-07 prot_O14880 [extracellular] + pmet_HMR_1379 [cytosol] => S-(9-deoxy-delta9,12-PGD2)-glutathione [cytosol] | several | - | MGST3 | -
(No7) | 2.0276e-07 prot_P78417 [extracellular] + pmet_HMR_1379 [cytosol] => S-(9-deoxy-delta9,12-PGD2)-glutathione [cytosol] | several | - | GSTO1 | -
(No8) | 2.0276e-07 prot_Q03013 [extracellular] + pmet_HMR_1379 [cytosol] => S-(9-deoxy-delta9,12-PGD2)-glutathione [cytosol] | several | - | GSTM4 | -
(No9) | 2.0276e-07 prot_O15217 [extracellular] + pmet_HMR_1379 [cytosol] => S-(9-deoxy-delta9,12-PGD2)-glutathione [cytosol] | several | - | GSTA4 | -
(No10) | 2.0276e-07 prot_Q9Y2Q3 [extracellular] + pmet_HMR_1379 [cytosol] => S-(9-deoxy-delta9,12-PGD2)-glutathione [cytosol] | several | - | GSTK1 | -
(No1) | H2O [cytosol] + prostaglandin A2 [cytosol] + 0.00021368 prot_O95059 [extracellular] => prostaglandin E2 [cytosol] | several | - | RPP14 | -
(reversible) (No1) | prostaglandin E2 [cytosol] + 0.00021368 prot_O95059 [extracellular] => H2O [cytosol] + prostaglandin A2 [cytosol] | several | - | RPP14 | -
(reversible) (No2) | 2.8935e-08 prot_P09211 [extracellular] + pmet_HMR_1370_REV [cytosol] => GSH [cytosol] + prostaglandin A2 [cytosol] | several | - | GSTP1 | -
(reversible) (No3) | 2.8935e-08 prot_Q99735 [extracellular] + pmet_HMR_1370_REV [cytosol] => GSH [cytosol] + prostaglandin A2 [cytosol] | several | - | MGST2 | -
(reversible) (No4) | 2.8935e-08 prot_O43708 [extracellular] + pmet_HMR_1370_REV [cytosol] => GSH [cytosol] + prostaglandin A2 [cytosol] | several | - | GSTZ1 | -
(reversible) (No5) | 2.8935e-08 prot_P09488 [extracellular] + pmet_HMR_1370_REV [cytosol] => GSH [cytosol] + prostaglandin A2 [cytosol] | several | - | GSTM1 | -
(reversible) (No6) | 2.8935e-08 prot_O14880 [extracellular] + pmet_HMR_1370_REV [cytosol] => GSH [cytosol] + prostaglandin A2 [cytosol] | several | - | MGST3 | -
(reversible) (No7) | 2.8935e-08 prot_P78417 [extracellular] + pmet_HMR_1370_REV [cytosol] => GSH [cytosol] + prostaglandin A2 [cytosol] | several | - | GSTO1 | -
(reversible) (No8) | 2.8935e-08 prot_Q03013 [extracellular] + pmet_HMR_1370_REV [cytosol] => GSH [cytosol] + prostaglandin A2 [cytosol] | several | - | GSTM4 | -
(reversible) (No9) | 2.8935e-08 prot_O15217 [extracellular] + pmet_HMR_1370_REV [cytosol] => GSH [cytosol] + prostaglandin A2 [cytosol] | several | - | GSTA4 | -
(reversible) (No10) | 2.8935e-08 prot_Q9Y2Q3 [extracellular] + pmet_HMR_1370_REV [cytosol] => GSH [cytosol] + prostaglandin A2 [cytosol] | several | - | GSTK1 | -
(No2) | 2.0276e-07 prot_P09211 [extracellular] + pmet_HMR_1370 [cytosol] => S-(PGA2)-glutathione [cytosol] | several | - | GSTP1 | -
(No3) | 2.0276e-07 prot_Q99735 [extracellular] + pmet_HMR_1370 [cytosol] => S-(PGA2)-glutathione [cytosol] | several | - | MGST2 | -
(No4) | 2.0276e-07 prot_O43708 [extracellular] + pmet_HMR_1370 [cytosol] => S-(PGA2)-glutathione [cytosol] | several | - | GSTZ1 | -
(No5) | 2.0276e-07 prot_P09488 [extracellular] + pmet_HMR_1370 [cytosol] => S-(PGA2)-glutathione [cytosol] | several | - | GSTM1 | -
(No6) | 2.0276e-07 prot_O14880 [extracellular] + pmet_HMR_1370 [cytosol] => S-(PGA2)-glutathione [cytosol] | several | - | MGST3 | -
(No7) | 2.0276e-07 prot_P78417 [extracellular] + pmet_HMR_1370 [cytosol] => S-(PGA2)-glutathione [cytosol] | several | - | GSTO1 | -
(No8) | 2.0276e-07 prot_Q03013 [extracellular] + pmet_HMR_1370 [cytosol] => S-(PGA2)-glutathione [cytosol] | several | - | GSTM4 | -
(No9) | 2.0276e-07 prot_O15217 [extracellular] + pmet_HMR_1370 [cytosol] => S-(PGA2)-glutathione [cytosol] | several | - | GSTA4 | -
(No10) | 2.0276e-07 prot_Q9Y2Q3 [extracellular] + pmet_HMR_1370 [cytosol] => S-(PGA2)-glutathione [cytosol] | several | - | GSTK1 | -
(reversible) (No2) | 2.8935e-08 prot_P09211 [extracellular] + pmet_HMR_1367_REV [cytosol] => GSH [cytosol] + prostaglandin J2 [cytosol] | several | - | GSTP1 | -
(reversible) (No3) | 2.8935e-08 prot_Q99735 [extracellular] + pmet_HMR_1367_REV [cytosol] => GSH [cytosol] + prostaglandin J2 [cytosol] | several | - | MGST2 | -
(reversible) (No4) | 2.8935e-08 prot_O43708 [extracellular] + pmet_HMR_1367_REV [cytosol] => GSH [cytosol] + prostaglandin J2 [cytosol] | several | - | GSTZ1 | -
(reversible) (No5) | 2.8935e-08 prot_P09488 [extracellular] + pmet_HMR_1367_REV [cytosol] => GSH [cytosol] + prostaglandin J2 [cytosol] | several | - | GSTM1 | -
(reversible) (No6) | 2.8935e-08 prot_O14880 [extracellular] + pmet_HMR_1367_REV [cytosol] => GSH [cytosol] + prostaglandin J2 [cytosol] | several | - | MGST3 | -
(reversible) (No7) | 2.8935e-08 prot_P78417 [extracellular] + pmet_HMR_1367_REV [cytosol] => GSH [cytosol] + prostaglandin J2 [cytosol] | several | - | GSTO1 | -
(reversible) (No8) | 2.8935e-08 prot_Q03013 [extracellular] + pmet_HMR_1367_REV [cytosol] => GSH [cytosol] + prostaglandin J2 [cytosol] | several | - | GSTM4 | -
(reversible) (No9) | 2.8935e-08 prot_O15217 [extracellular] + pmet_HMR_1367_REV [cytosol] => GSH [cytosol] + prostaglandin J2 [cytosol] | several | - | GSTA4 | -
(reversible) (No10) | 3.858e-09 prot_P42330 [extracellular] + pmet_HMR_1367_REV [cytosol] => GSH [cytosol] + prostaglandin J2 [cytosol] | several | - | AKR1C3 | -
(reversible) (No11) | 2.8935e-08 prot_Q9Y2Q3 [extracellular] + pmet_HMR_1367_REV [cytosol] => GSH [cytosol] + prostaglandin J2 [cytosol] | several | - | GSTK1 | -
(No2) | 2.0276e-07 prot_P09211 [extracellular] + pmet_HMR_1367 [cytosol] => S-(PGJ2)-glutathione [cytosol] | several | - | GSTP1 | -
(No3) | 2.0276e-07 prot_Q99735 [extracellular] + pmet_HMR_1367 [cytosol] => S-(PGJ2)-glutathione [cytosol] | several | - | MGST2 | -
(No4) | 2.0276e-07 prot_O43708 [extracellular] + pmet_HMR_1367 [cytosol] => S-(PGJ2)-glutathione [cytosol] | several | - | GSTZ1 | -
(No5) | 2.0276e-07 prot_P09488 [extracellular] + pmet_HMR_1367 [cytosol] => S-(PGJ2)-glutathione [cytosol] | several | - | GSTM1 | -
(No6) | 2.0276e-07 prot_O14880 [extracellular] + pmet_HMR_1367 [cytosol] => S-(PGJ2)-glutathione [cytosol] | several | - | MGST3 | -
(No7) | 2.0276e-07 prot_P78417 [extracellular] + pmet_HMR_1367 [cytosol] => S-(PGJ2)-glutathione [cytosol] | several | - | GSTO1 | -
(No8) | 2.0276e-07 prot_Q03013 [extracellular] + pmet_HMR_1367 [cytosol] => S-(PGJ2)-glutathione [cytosol] | several | - | GSTM4 | -
(No9) | 2.0276e-07 prot_O15217 [extracellular] + pmet_HMR_1367 [cytosol] => S-(PGJ2)-glutathione [cytosol] | several | - | GSTA4 | -
(No10) | 0.00019841 prot_P42330 [extracellular] + pmet_HMR_1367 [cytosol] => S-(PGJ2)-glutathione [cytosol] | several | - | AKR1C3 | -
(No11) | 2.0276e-07 prot_Q9Y2Q3 [extracellular] + pmet_HMR_1367 [cytosol] => S-(PGJ2)-glutathione [cytosol] | several | - | GSTK1 | -
(No1) | H+ [cytosol] + NADPH [cytosol] + prostaglandin D2 [cytosol] + 0.0036075 prot_P42330 [extracellular] => NADP+ [cytosol] + prostaglandin F2alpha [cytosol] | several | - | AKR1C3 | -
(No1) | NAD+ [cytosol] + prostaglandin F2alpha [cytosol] + 1.5288e-07 prot_P42330 [extracellular] => H+ [cytosol] + NADH [cytosol] + prostaglandin H2 [cytosol] | several | - | AKR1C3 | -
(arm) | prostaglandin H2 => pmet_HMR_1312 | cytosol | - | PTGES3 or PTGES2 | -
(No1) | 5.5556e-06 prot_Q15185 [extracellular] + pmet_HMR_1312 [cytosol] => prostaglandin E2 [cytosol] | several | - | PTGES3 | -
(No2) | 5.5556e-06 prot_Q9H7Z7 [extracellular] + pmet_HMR_1312 [cytosol] => prostaglandin E2 [cytosol] | several | - | PTGES2 | -
(No1) | NADP+ [cytosol] + prostaglandin F2alpha [cytosol] + 1.1067e-06 prot_P42330 [extracellular] => H+ [cytosol] + NADPH [cytosol] + prostaglandin H2 [cytosol] | several | - | AKR1C3 | -
(arm) | NADP+ + prostaglandin F2alpha => pmet_HMR_1327 | cytosol | - | DHRS4 or CBR1 or CBR3 or AKR1C3 | -
(No1) | 1.1431e-06 prot_Q9BTZ2 [extracellular] + pmet_HMR_1327 [cytosol] => H+ [cytosol] + NADPH [cytosol] + prostaglandin E2 [cytosol] | several | - | DHRS4 | -
(No2) | 1.1431e-06 prot_P16152 [extracellular] + pmet_HMR_1327 [cytosol] => H+ [cytosol] + NADPH [cytosol] + prostaglandin E2 [cytosol] | several | - | CBR1 | -
(No3) | 1.1431e-06 prot_O75828 [extracellular] + pmet_HMR_1327 [cytosol] => H+ [cytosol] + NADPH [cytosol] + prostaglandin E2 [cytosol] | several | - | CBR3 | -
(No4) | 1.1067e-06 prot_P42330 [extracellular] + pmet_HMR_1327 [cytosol] => H+ [cytosol] + NADPH [cytosol] + prostaglandin E2 [cytosol] | several | - | AKR1C3 | -
(reversible) (No1) | NADP+ [cytosol] + prostaglandin F2alpha [cytosol] + 1.1067e-06 prot_P42330 [extracellular] => H+ [cytosol] + NADPH [cytosol] + prostaglandin D2 [cytosol] | several | - | AKR1C3 | -
(No1) | arachidonate [cytosol] + ethanolamine [cytosol] + 3.0864e-05 prot_O00519 [extracellular] => anandamide [cytosol] + H2O [cytosol] | several | - | FAAH | -
(No1) | 2-arachidonoylglycerol [cytosol] + H2O [cytosol] + 3.0864e-05 prot_O00519 [extracellular] => arachidonate [cytosol] + glycerol [cytosol] + H+ [cytosol] | several | - | FAAH | -
(reversible) (No1) | arachidonate [cytosol] + glycerol [cytosol] + H+ [cytosol] + 3.0864e-05 prot_O00519 [extracellular] => 2-arachidonoylglycerol [cytosol] + H2O [cytosol] | several | - | FAAH | -
(No1) | 2-arachidonoylglycerol [cytosol] + O2 [cytosol] + 5.2659e-08 prot_P23219 [extracellular] => 12-hydroperoxyeicosatetraenoate-glyceryl-ester [cytosol] | several | - | PTGS1 | -

Genes: PTGS1, PTGES3, PTGES2, RPP14, AKR1C3, DHRS4, CBR1, CBR3, FAAH, MGST1, GSTP1, MGST2, GSTZ1, GSTM1, MGST3, GSTO1, GSTM4, GSTA4, GSTK1